One subsystem of 1950488.0 (lanl/friendlyNets), a genome-scale metabolic model of Bacteroidales bacterium UBA3543: 4 reactions and 5 genes.
The model file names no subsystems; reactions are grouped by the subsystem or pathway that their identifiers have in BiGG, VMH, KEGG or MetaCyc, so a group may be only a fragment of its pathway.

reaction | equation | compartment | EC | gene rule | PMID
ATP:D-fructose-6-phosphate 1-phosphotransferase | D-fructose-6-phosphate + ATP → D-fructose-1,6-bisphosphate + ADP + H+ | cytosol | 2.7.1.11 | MDA3823722.1 or MDA3821417.1 or MDA3822058.1 | -
D-fructose-1,6-bisphosphate D-glyceraldehyde-3-phosphate-lyase (glycerone-phosphate-forming) | D-fructose-1,6-bisphosphate ⇌ Glycerone-phosphate + Glyceraldehyde3-phosphate | cytosol | 4.1.2.13 | MDA3823259.1 | -
(2R)-O-phospho-3-sulfolactate sulfo-lyase | Phosphoenolpyruvate + Sulfite → (2R)-Phosphosulfolactate | cytosol | 4.4.1.19 | MDA3821721.1 | -
S-(hydroxymethyl)glutathione synthase | Formaldehyde + GSH ⇌ S-(Hydroxymethyl)glutathione | cytosol | 4.4.1.22 | - | -

Subsystem: Methane metabolism